butanol and isobutanol biosynthesis (engineered) in an organism or community that the file does not name
Subsystem of BP (cumbof/muODE), a genome-scale metabolic model of an organism or community that the file does not name. It holds 27 reactions and 7 genes.

reaction | equation | compartment | EC | gene rule | PMID
pyruvate:thiamin diphosphate acetaldehydetransferase (decarboxylating) | Pyruvate + H+ + TPP => CO2 + 2-Hydroxyethyl-ThPP | cytosol | 2.2.1.6 | ABXX02000001_1_394 | -
Ethanol:NAD+ oxidoreductase | NAD + Ethanol <=> H+ + NADH + Acetaldehyde | cytosol | 1.1.1.1 | ABXX02000001_1_194 or ABXX02000001_1_288 | -
(2R,3S)-3-methylmalate:NAD+ oxidoreductase | NAD + D-erythro-3-Methylmalate => CO2 + NADH + 2-Oxobutyrate | cytosol | 1.1.1.85 | ABXX02000002_1_384 | -
Glycerol:NAD+ oxidoreductase | NAD + Glycerol <=> H+ + NADH + D-Glyceraldehyde | cytosol | 1.1.1.1 | ABXX02000001_1_194 or ABXX02000001_1_288 or ABXX02000001_1_387 or ABXX02000002_1_301 | -
Retinol:NAD+ oxidoreductase | NAD + Retinol <=> H+ + NADH + Retinal | cytosol | 1.1.1.1 | ABXX02000001_1_194 or ABXX02000001_1_288 | -
(R)-Mevalonate:NAD+ oxidoreductase | NADH + Mevaldate => NAD + Mevalonic acid | cytosol | 1.1.1.1 | ABXX02000001_1_194 or ABXX02000001_1_288 | -
Propane-1,3-diol:NAD+ 1-oxidoreductase | H+ + NADH + Propanal <=> NAD + Optal | cytosol | 1.1.1.1 | ABXX02000001_1_194 or ABXX02000001_1_288 | -
Phenylethylalcohol:NAD+ oxidoreductase | NAD + 2-phenylethanol <=> H+ + NADH + alpha-Tolualdehyde | cytosol | 1.1.1.1 | ABXX02000001_1_194 or ABXX02000001_1_288 | -
rxn02527 | H+ + NADH + Butanal <=> NAD + n-Butanol | cytosol | 1.1.1.- | ABXX02000001_1_168 or ABXX02000001_1_194 or ABXX02000001_1_288 | -
(3S)-3-Methyl-2-oxopentanoate carboxy-lyase | H+ + 3MOP => CO2 + 2-Methylbutanal | cytosol | 4.1.1.72 | - | -
4-Hydroxyphenylethanol:NAD+ oxidoreductase | NAD + Tyrosol <=> H+ + NADH + 4-Hydroxyphenylacetaldehyde | cytosol | 1.1.1.1 | ABXX02000001_1_194 or ABXX02000001_1_288 | -
3-Isopropylmalate:NAD+ oxidoreductase | NAD + 3-Isopropylmalate <=> H+ + NADH + 2-isopropyl-3-oxosuccinate | cytosol | 1.1.1.85 | ABXX02000002_1_384 | -
rxn03282 | NAD + 5beta-Cholestane-3alpha,7alpha,26-triol <=> H+ + NADH + 3alpha,7alpha-Dihydroxy-5beta-cholestan-26-al | cytosol | 1.1.1.1 | ABXX02000001_1_194 or ABXX02000001_1_288 | -
3,4-Dihydroxyphenylethyleneglycol:NAD+ oxidoreductase | NAD + 3,4-Dihydroxyphenylethyleneglycol <=> H+ + NADH + 3,4-Dihydroxymandelaldehyde | cytosol | 1.1.1.1 | ABXX02000001_1_194 or ABXX02000001_1_288 | -
3-Methylbutanol:NAD(P) oxidoreductase | NAD + Isoamyl alcohol <=> H+ + NADH + 3-Methylbutanal | cytosol | 1.1.1.1 | ABXX02000001_1_194 or ABXX02000001_1_288 | -
1-hydroxymethylnaphthalene:NAD+ oxidoreductase | NAD + 1-Naphthalenemethanol <=> H+ + NADH + 1-Naphthaldehyde | cytosol | 1.1.1.1 | ABXX02000001_1_194 or ABXX02000001_1_288 | -
(2-naphthyl)methanol:NAD+ oxidoreductase | NAD + (2-Naphthyl)methanol <=> H+ + NADH + 2-Naphthaldehyde | cytosol | 1.1.1.1 | ABXX02000001_1_194 or ABXX02000001_1_288 | -
Trichloroethanol:NAD+ oxidoreductase | H+ + NADH + Chloral hydrate => H2O + NAD + Trichloroethanol | cytosol | 1.1.1.1 | ABXX02000001_1_194 or ABXX02000001_1_288 | -
3-isopropylmalate dehydrogenase | NAD + 3-Isopropylmalate => CO2 + NADH + 4MOP | cytosol | 1.1.1.85 | ABXX02000002_1_384 | -
4-Methyl-2-oxopentanoate decarboxylase | H+ + 4MOP => CO2 + 3-Methylbutanal | cytosol | 4.1.1.72 | - | -
alcophosphamide:NAD+ oxidoreductase | H+ + NADH + Aldophosphamide <=> NAD + Alcophosphamide | cytosol | 1.1.1.1 | ABXX02000001_1_194 or ABXX02000001_1_288 | -
2-phenyl-1,3-propanediol monocarbamate:NAD+ oxidoreductase | NAD + 2-Phenyl-1,3-propanediol monocarbamate <=> H+ + NADH + 3-Carbamoyl-2-phenylpropionaldehyde | cytosol | 1.1.1.1 | ABXX02000001_1_194 or ABXX02000001_1_288 | -
4-hydroxy-5-phenyltetrahydro-1,3-oxazin-2-one:NAD+ oxidoreductase | NAD + 4-Hydroxy-5-phenyltetrahydro-1,3-oxazin-2-one <=> H+ + NADH + 5-Phenyl-1,3-oxazinane-2,4-dione | cytosol | 1.1.1.1 | ABXX02000001_1_194 or ABXX02000001_1_288 | -
3-Methyl-2-oxobutanoate decarboxylase | CO2 + 2-methylpropanal => H+ + 3-Methyl-2-oxobutanoate | cytosol | 4.1.1.72 | - | -
aldehyde dehydrogenase (isobutyl alcohol, NAD) | H+ + NADH + 2-methylpropanal => NAD + Isobutyl alcohol | cytosol | 1.1.1.1 | ABXX02000001_1_194 or ABXX02000001_1_288 | -
trans-3-Chloro-2-propene-1-ol:NAD+ oxidoreductase | NAD + trans-3-Chloro-2-propene-1-ol <=> H+ + NADH + 3-Chloroallyl aldehyde | cytosol | 1.1.1.1 | ABXX02000001_1_194 or ABXX02000001_1_288 | -
cis-3-Chloro-2-propene-1-ol:NAD+ oxidoreductase | NAD + cis-3-Chloro-2-propene-1-ol <=> H+ + NADH + cis-3-Chloroallyl aldehyde | cytosol | 1.1.1.1 | ABXX02000001_1_194 or ABXX02000001_1_288 | -